Nitrogen Metabolism in Saccharomyces cerevisiae S288C
Subsystem of iMM904 (bheavner/yeast_models), a genome-scale metabolic model of Saccharomyces cerevisiae S288C. It holds 3 reactions and 4 genes.

reaction | equation | compartment | EC | gene rule | PMID
nitrilase | 2 H2O + Indole 3 acetonitrile => Indole 3 acetate + Ammonium | cytosol | 3.5.5.1 | NIT1 or NIT3 or NIT2 | -
urea carboxylase | ATP + Bicarbonate + Urea <=> ADP + Allophanate + H + Phosphate | cytosol | 6.3.4.6 | DUR12 | -
allophanate hydrolase | Allophanate + 3 H + H2O => 2 CO2 + 2 Ammonium | cytosol | 3.5.1.54 | DUR12 | -